One subsystem of Model Exported from COBRA Toolbox (emilpaulitz/PCM), a genome-scale metabolic model of an organism or community that the file does not name: 1231 reactions and 67 genes (part 27 of 46).

- 2 H2O, water [chloroplast] + 4 H+, proton [chloroplast] + 4 Photon [chloroplast] + 2 Plastoquinone-9 [chloroplast] + 0.0101535 prot_G00236 [chloroplast] + 0.00851752 prot_G00247 [chloroplast] + 0.0043989 prot_G00294 [chloroplast] + 0.00585607 prot_G00357 [chloroplast] + 0.00411388 prot_G00602 [chloroplast] + 0.00354605 prot_G00645 [chloroplast] + 0.00334461 prot_G00899 [chloroplast] + 0.0105954 prot_G00948 [chloroplast] + 0.00721216 prot_G00996 [chloroplast] + 0.0033811 prot_G01591 [chloroplast] + 0.0170967 prot_G01637 [chloroplast] + 0.0118793 prot_G01693 [chloroplast] + 0.0266649 prot_G01722 [chloroplast] + 0.0144323 prot_P56761 [chloroplast] + 0.00342562 prot_P56779 [chloroplast] + 0.00150243 prot_P56781 [chloroplast] + 0.0025454 prot_P56782 [chloroplast] + 0.00239724 prot_P56790 [chloroplast] + 0.00163125 prot_P60129 [chloroplast] + 0.00139477 prot_P61839 [chloroplast] + 0.00161446 prot_P62095 [chloroplast] + 0.00152104 prot_P62100 [chloroplast] + 0.00138054 prot_P62109 [chloroplast] + 0.00172321 prot_P62113 [chloroplast] -> O2, oxygen [chloroplast] + 4 H+, proton [thylakoidLumen] + 2 Plastoquinol-9 [chloroplast]. photosystem II (EC 1.10.3.9), encoded by ATSah_0_CG10620 and ATSah_0_CG10980 and ATSah_0_CG10990 and ATSah_0_CG11420 and ATSah_0_1G15510 and ATSah_0_1G42560 and ATSah_0_1G60130 and ATSah_0_1G70900 and ATSah_0_2G15380 and ATSah_0_2G30860 and ATSah_0_3G30240 and ATSah_0_3G46130 and ATSah_0_4G29200 and AtCg00070 and AtCg00080 and AtCg00220 and AtCg00270 and AtCg00300 and AtCg00550 and AtCg00560 and AtCg00570 and AtCg00580 and AtCg00690 and AtCg00700.
- 2 H2O, water [chloroplast] + 4 H+, proton [chloroplast] + 4 Photon [chloroplast] + 2 Plastoquinone-9 [chloroplast] + 0.0101535 prot_G00236 [chloroplast] + 0.00851752 prot_G00247 [chloroplast] + 0.0043989 prot_G00294 [chloroplast] + 0.00585607 prot_G00357 [chloroplast] + 0.00411388 prot_G00602 [chloroplast] + 0.00354605 prot_G00645 [chloroplast] + 0.00334461 prot_G00899 [chloroplast] + 0.0105954 prot_G00948 [chloroplast] + 0.00721216 prot_G00996 [chloroplast] + 0.0033811 prot_G01701 [chloroplast] + 0.0170967 prot_G01712 [chloroplast] + 0.0118793 prot_G01719 [chloroplast] + 0.0266649 prot_G01722 [chloroplast] + 0.0144323 prot_P56761 [chloroplast] + 0.00342562 prot_P56779 [chloroplast] + 0.00150243 prot_P56781 [chloroplast] + 0.0025454 prot_P56782 [chloroplast] + 0.00239724 prot_P56790 [chloroplast] + 0.00163125 prot_P60129 [chloroplast] + 0.00139477 prot_P61839 [chloroplast] + 0.00161446 prot_P62095 [chloroplast] + 0.00152104 prot_P62100 [chloroplast] + 0.00138054 prot_P62109 [chloroplast] + 0.00172321 prot_P62113 [chloroplast] -> O2, oxygen [chloroplast] + 4 H+, proton [thylakoidLumen] + 2 Plastoquinol-9 [chloroplast]. photosystem II (EC 1.10.3.9), encoded by ATSah_0_CG10620 and ATSah_0_CG10880 and ATSah_0_CG10890 and ATSah_0_CG11620 and ATSah_0_1G15510 and ATSah_0_1G42560 and ATSah_0_1G60130 and ATSah_0_1G70900 and ATSah_0_2G15380 and ATSah_0_2G30860 and ATSah_0_3G30240 and ATSah_0_3G46130 and ATSah_0_4G29200 and AtCg00070 and AtCg00080 and AtCg00220 and AtCg00270 and AtCg00300 and AtCg00550 and AtCg00560 and AtCg00570 and AtCg00580 and AtCg00690 and AtCg00700.
- 2 H2O, water [chloroplast] + 4 H+, proton [chloroplast] + 4 Photon [chloroplast] + 2 Plastoquinone-9 [chloroplast] + 0.0101535 prot_G00236 [chloroplast] + 0.00851752 prot_G00247 [chloroplast] + 0.0043989 prot_G00294 [chloroplast] + 0.00585607 prot_G00357 [chloroplast] + 0.00411388 prot_G00602 [chloroplast] + 0.00354605 prot_G00645 [chloroplast] + 0.00334461 prot_G00899 [chloroplast] + 0.0105954 prot_G00948 [chloroplast] + 0.00721216 prot_G00996 [chloroplast] + 0.0266649 prot_G01579 [chloroplast] + 0.0033811 prot_G01591 [chloroplast] + 0.0170967 prot_G01606 [chloroplast] + 0.0118793 prot_G01693 [chloroplast] + 0.0144323 prot_P56761 [chloroplast] + 0.00342562 prot_P56779 [chloroplast] + 0.00150243 prot_P56781 [chloroplast] + 0.0025454 prot_P56782 [chloroplast] + 0.00239724 prot_P56790 [chloroplast] + 0.00163125 prot_P60129 [chloroplast] + 0.00139477 prot_P61839 [chloroplast] + 0.00161446 prot_P62095 [chloroplast] + 0.00152104 prot_P62100 [chloroplast] + 0.00138054 prot_P62109 [chloroplast] + 0.00172321 prot_P62113 [chloroplast] -> O2, oxygen [chloroplast] + 4 H+, proton [thylakoidLumen] + 2 Plastoquinol-9 [chloroplast]. photosystem II (EC 1.10.3.9), encoded by ATSah_0_CG10480 and ATSah_0_CG10990 and ATSah_0_CG11090 and ATSah_0_CG11420 and ATSah_0_1G15510 and ATSah_0_1G42560 and ATSah_0_1G60130 and ATSah_0_1G70900 and ATSah_0_2G15380 and ATSah_0_2G30860 and ATSah_0_3G30240 and ATSah_0_3G46130 and ATSah_0_4G29200 and AtCg00070 and AtCg00080 and AtCg00220 and AtCg00270 and AtCg00300 and AtCg00550 and AtCg00560 and AtCg00570 and AtCg00580 and AtCg00690 and AtCg00700.
- 2 H2O, water [chloroplast] + 4 H+, proton [chloroplast] + 4 Photon [chloroplast] + 2 Plastoquinone-9 [chloroplast] + 0.0101535 prot_G00236 [chloroplast] + 0.00851752 prot_G00247 [chloroplast] + 0.0043989 prot_G00294 [chloroplast] + 0.00585607 prot_G00357 [chloroplast] + 0.00411388 prot_G00602 [chloroplast] + 0.00354605 prot_G00645 [chloroplast] + 0.00334461 prot_G00899 [chloroplast] + 0.00721216 prot_G00996 [chloroplast] + 0.0106338 prot_G01424 [chloroplast] + 0.0033811 prot_G01591 [chloroplast] + 0.0170967 prot_G01606 [chloroplast] + 0.0118793 prot_G01719 [chloroplast] + 0.0266649 prot_G01722 [chloroplast] + 0.0144323 prot_P56761 [chloroplast] + 0.00342562 prot_P56779 [chloroplast] + 0.00150243 prot_P56781 [chloroplast] + 0.0025454 prot_P56782 [chloroplast] + 0.00239724 prot_P56790 [chloroplast] + 0.00163125 prot_P60129 [chloroplast] + 0.00139477 prot_P61839 [chloroplast] + 0.00161446 prot_P62095 [chloroplast] + 0.00152104 prot_P62100 [chloroplast] + 0.00138054 prot_P62109 [chloroplast] + 0.00172321 prot_P62113 [chloroplast] -> O2, oxygen [chloroplast] + 4 H+, proton [thylakoidLumen] + 2 Plastoquinol-9 [chloroplast]. photosystem II (EC 1.10.3.9), encoded by ATSah_0_CG10620 and ATSah_0_CG10990 and ATSah_0_CG11090 and ATSah_0_CG11620 and ATSah_0_1G15510 and ATSah_0_1G42560 and ATSah_0_1G60130 and ATSah_0_1G70900 and ATSah_0_2G15380 and ATSah_0_2G30860 and ATSah_0_3G30240 and ATSah_0_4G29200 and ATSah_0_5G64760 and AtCg00070 and AtCg00080 and AtCg00220 and AtCg00270 and AtCg00300 and AtCg00550 and AtCg00560 and AtCg00570 and AtCg00580 and AtCg00690 and AtCg00700.
- 2 H2O, water [chloroplast] + 4 H+, proton [chloroplast] + 4 Photon [chloroplast] + 2 Plastoquinone-9 [chloroplast] + 0.0101535 prot_G00236 [chloroplast] + 0.00851752 prot_G00247 [chloroplast] + 0.0043989 prot_G00294 [chloroplast] + 0.00585607 prot_G00357 [chloroplast] + 0.00411388 prot_G00602 [chloroplast] + 0.00354605 prot_G00645 [chloroplast] + 0.00334461 prot_G00899 [chloroplast] + 0.00721216 prot_G00996 [chloroplast] + 0.0106338 prot_G01424 [chloroplast] + 0.0266649 prot_G01579 [chloroplast] + 0.0170967 prot_G01637 [chloroplast] + 0.0033811 prot_G01673 [chloroplast] + 0.0118793 prot_G01693 [chloroplast] + 0.0144323 prot_P56761 [chloroplast] + 0.00342562 prot_P56779 [chloroplast] + 0.00150243 prot_P56781 [chloroplast] + 0.0025454 prot_P56782 [chloroplast] + 0.00239724 prot_P56790 [chloroplast] + 0.00163125 prot_P60129 [chloroplast] + 0.00139477 prot_P61839 [chloroplast] + 0.00161446 prot_P62095 [chloroplast] + 0.00152104 prot_P62100 [chloroplast] + 0.00138054 prot_P62109 [chloroplast] + 0.00172321 prot_P62113 [chloroplast] -> O2, oxygen [chloroplast] + 4 H+, proton [thylakoidLumen] + 2 Plastoquinol-9 [chloroplast]. photosystem II (EC 1.10.3.9), encoded by ATSah_0_CG10480 and ATSah_0_CG10980 and ATSah_0_CG11100 and ATSah_0_CG11420 and ATSah_0_1G15510 and ATSah_0_1G42560 and ATSah_0_1G60130 and ATSah_0_1G70900 and ATSah_0_2G15380 and ATSah_0_2G30860 and ATSah_0_3G30240 and ATSah_0_4G29200 and ATSah_0_5G64760 and AtCg00070 and AtCg00080 and AtCg00220 and AtCg00270 and AtCg00300 and AtCg00550 and AtCg00560 and AtCg00570 and AtCg00580 and AtCg00690 and AtCg00700.
- 2 H2O, water [chloroplast] + 4 H+, proton [chloroplast] + 4 Photon [chloroplast] + 2 Plastoquinone-9 [chloroplast] + 0.0101535 prot_G00236 [chloroplast] + 0.00851752 prot_G00247 [chloroplast] + 0.0043989 prot_G00294 [chloroplast] + 0.00585607 prot_G00357 [chloroplast] + 0.00411388 prot_G00602 [chloroplast] + 0.00354605 prot_G00645 [chloroplast] + 0.00334461 prot_G00899 [chloroplast] + 0.0105954 prot_G00948 [chloroplast] + 0.00721216 prot_G00996 [chloroplast] + 0.0266649 prot_G01579 [chloroplast] + 0.0170967 prot_G01637 [chloroplast] + 0.0033811 prot_G01673 [chloroplast] + 0.0118793 prot_G01693 [chloroplast] + 0.0144323 prot_P56761 [chloroplast] + 0.00342562 prot_P56779 [chloroplast] + 0.00150243 prot_P56781 [chloroplast] + 0.0025454 prot_P56782 [chloroplast] + 0.00239724 prot_P56790 [chloroplast] + 0.00163125 prot_P60129 [chloroplast] + 0.00139477 prot_P61839 [chloroplast] + 0.00161446 prot_P62095 [chloroplast] + 0.00152104 prot_P62100 [chloroplast] + 0.00138054 prot_P62109 [chloroplast] + 0.00172321 prot_P62113 [chloroplast] -> O2, oxygen [chloroplast] + 4 H+, proton [thylakoidLumen] + 2 Plastoquinol-9 [chloroplast]. photosystem II (EC 1.10.3.9), encoded by ATSah_0_CG10480 and ATSah_0_CG10980 and ATSah_0_CG11100 and ATSah_0_CG11420 and ATSah_0_1G15510 and ATSah_0_1G42560 and ATSah_0_1G60130 and ATSah_0_1G70900 and ATSah_0_2G15380 and ATSah_0_2G30860 and ATSah_0_3G30240 and ATSah_0_3G46130 and ATSah_0_4G29200 and AtCg00070 and AtCg00080 and AtCg00220 and AtCg00270 and AtCg00300 and AtCg00550 and AtCg00560 and AtCg00570 and AtCg00580 and AtCg00690 and AtCg00700.
- 2 H2O, water [chloroplast] + 4 H+, proton [chloroplast] + 4 Photon [chloroplast] + 2 Plastoquinone-9 [chloroplast] + 0.0101535 prot_G00236 [chloroplast] + 0.00851752 prot_G00247 [chloroplast] + 0.0043989 prot_G00294 [chloroplast] + 0.00585607 prot_G00357 [chloroplast] + 0.00411388 prot_G00602 [chloroplast] + 0.00354605 prot_G00645 [chloroplast] + 0.00334461 prot_G00899 [chloroplast] + 0.0105954 prot_G00948 [chloroplast] + 0.00721216 prot_G00996 [chloroplast] + 0.0266649 prot_G01579 [chloroplast] + 0.0170967 prot_G01637 [chloroplast] + 0.0033811 prot_G01701 [chloroplast] + 0.0118793 prot_G01719 [chloroplast] + 0.0144323 prot_P56761 [chloroplast] + 0.00342562 prot_P56779 [chloroplast] + 0.00150243 prot_P56781 [chloroplast] + 0.0025454 prot_P56782 [chloroplast] + 0.00239724 prot_P56790 [chloroplast] + 0.00163125 prot_P60129 [chloroplast] + 0.00139477 prot_P61839 [chloroplast] + 0.00161446 prot_P62095 [chloroplast] + 0.00152104 prot_P62100 [chloroplast] + 0.00138054 prot_P62109 [chloroplast] + 0.00172321 prot_P62113 [chloroplast] -> O2, oxygen [chloroplast] + 4 H+, proton [thylakoidLumen] + 2 Plastoquinol-9 [chloroplast]. photosystem II (EC 1.10.3.9), encoded by ATSah_0_CG10480 and ATSah_0_CG10890 and ATSah_0_CG10980 and ATSah_0_CG11620 and ATSah_0_1G15510 and ATSah_0_1G42560 and ATSah_0_1G60130 and ATSah_0_1G70900 and ATSah_0_2G15380 and ATSah_0_2G30860 and ATSah_0_3G30240 and ATSah_0_3G46130 and ATSah_0_4G29200 and AtCg00070 and AtCg00080 and AtCg00220 and AtCg00270 and AtCg00300 and AtCg00550 and AtCg00560 and AtCg00570 and AtCg00580 and AtCg00690 and AtCg00700.
- 2 H2O, water [chloroplast] + 4 H+, proton [chloroplast] + 4 Photon [chloroplast] + 2 Plastoquinone-9 [chloroplast] + 0.0101535 prot_G00236 [chloroplast] + 0.00851752 prot_G00247 [chloroplast] + 0.0043989 prot_G00294 [chloroplast] + 0.00585607 prot_G00357 [chloroplast] + 0.00411388 prot_G00602 [chloroplast] + 0.00354605 prot_G00645 [chloroplast] + 0.00334461 prot_G00899 [chloroplast] + 0.0105954 prot_G00948 [chloroplast] + 0.00721216 prot_G00996 [chloroplast] + 0.0266649 prot_G01579 [chloroplast] + 0.0033811 prot_G01591 [chloroplast] + 0.0170967 prot_G01712 [chloroplast] + 0.0118793 prot_G01719 [chloroplast] + 0.0144323 prot_P56761 [chloroplast] + 0.00342562 prot_P56779 [chloroplast] + 0.00150243 prot_P56781 [chloroplast] + 0.0025454 prot_P56782 [chloroplast] + 0.00239724 prot_P56790 [chloroplast] + 0.00163125 prot_P60129 [chloroplast] + 0.00139477 prot_P61839 [chloroplast] + 0.00161446 prot_P62095 [chloroplast] + 0.00152104 prot_P62100 [chloroplast] + 0.00138054 prot_P62109 [chloroplast] + 0.00172321 prot_P62113 [chloroplast] -> O2, oxygen [chloroplast] + 4 H+, proton [thylakoidLumen] + 2 Plastoquinol-9 [chloroplast]. photosystem II (EC 1.10.3.9), encoded by ATSah_0_CG10480 and ATSah_0_CG10880 and ATSah_0_CG10990 and ATSah_0_CG11620 and ATSah_0_1G15510 and ATSah_0_1G42560 and ATSah_0_1G60130 and ATSah_0_1G70900 and ATSah_0_2G15380 and ATSah_0_2G30860 and ATSah_0_3G30240 and ATSah_0_3G46130 and ATSah_0_4G29200 and AtCg00070 and AtCg00080 and AtCg00220 and AtCg00270 and AtCg00300 and AtCg00550 and AtCg00560 and AtCg00570 and AtCg00580 and AtCg00690 and AtCg00700.
- 2 H2O, water [chloroplast] + 4 H+, proton [chloroplast] + 4 Photon [chloroplast] + 2 Plastoquinone-9 [chloroplast] + 0.0101535 prot_G00236 [chloroplast] + 0.00851752 prot_G00247 [chloroplast] + 0.0043989 prot_G00294 [chloroplast] + 0.00585607 prot_G00357 [chloroplast] + 0.00411388 prot_G00602 [chloroplast] + 0.00354605 prot_G00645 [chloroplast] + 0.00334461 prot_G00899 [chloroplast] + 0.0105954 prot_G00948 [chloroplast] + 0.00721216 prot_G00996 [chloroplast] + 0.0170967 prot_G01606 [chloroplast] + 0.0266649 prot_G01623 [chloroplast] + 0.0118793 prot_G01693 [chloroplast] + 0.0033811 prot_G01701 [chloroplast] + 0.0144323 prot_P56761 [chloroplast] + 0.00342562 prot_P56779 [chloroplast] + 0.00150243 prot_P56781 [chloroplast] + 0.0025454 prot_P56782 [chloroplast] + 0.00239724 prot_P56790 [chloroplast] + 0.00163125 prot_P60129 [chloroplast] + 0.00139477 prot_P61839 [chloroplast] + 0.00161446 prot_P62095 [chloroplast] + 0.00152104 prot_P62100 [chloroplast] + 0.00138054 prot_P62109 [chloroplast] + 0.00172321 prot_P62113 [chloroplast] -> O2, oxygen [chloroplast] + 4 H+, proton [thylakoidLumen] + 2 Plastoquinol-9 [chloroplast]. photosystem II (EC 1.10.3.9), encoded by ATSah_0_CG10560 and ATSah_0_CG10890 and ATSah_0_CG11090 and ATSah_0_CG11420 and ATSah_0_1G15510 and ATSah_0_1G42560 and ATSah_0_1G60130 and ATSah_0_1G70900 and ATSah_0_2G15380 and ATSah_0_2G30860 and ATSah_0_3G30240 and ATSah_0_3G46130 and ATSah_0_4G29200 and AtCg00070 and AtCg00080 and AtCg00220 and AtCg00270 and AtCg00300 and AtCg00550 and AtCg00560 and AtCg00570 and AtCg00580 and AtCg00690 and AtCg00700.
- 2 H2O, water [chloroplast] + 4 H+, proton [chloroplast] + 4 Photon [chloroplast] + 2 Plastoquinone-9 [chloroplast] + 0.0101535 prot_G00236 [chloroplast] + 0.00851752 prot_G00247 [chloroplast] + 0.0043989 prot_G00294 [chloroplast] + 0.00585607 prot_G00357 [chloroplast] + 0.00411388 prot_G00602 [chloroplast] + 0.00354605 prot_G00645 [chloroplast] + 0.00334461 prot_G00899 [chloroplast] + 0.0105954 prot_G00948 [chloroplast] + 0.00721216 prot_G00996 [chloroplast] + 0.0266649 prot_G01623 [chloroplast] + 0.0033811 prot_G01673 [chloroplast] + 0.0118793 prot_G01693 [chloroplast] + 0.0170967 prot_G01712 [chloroplast] + 0.0144323 prot_P56761 [chloroplast] + 0.00342562 prot_P56779 [chloroplast] + 0.00150243 prot_P56781 [chloroplast] + 0.0025454 prot_P56782 [chloroplast] + 0.00239724 prot_P56790 [chloroplast] + 0.00163125 prot_P60129 [chloroplast] + 0.00139477 prot_P61839 [chloroplast] + 0.00161446 prot_P62095 [chloroplast] + 0.00152104 prot_P62100 [chloroplast] + 0.00138054 prot_P62109 [chloroplast] + 0.00172321 prot_P62113 [chloroplast] -> O2, oxygen [chloroplast] + 4 H+, proton [thylakoidLumen] + 2 Plastoquinol-9 [chloroplast]. photosystem II (EC 1.10.3.9), encoded by ATSah_0_CG10560 and ATSah_0_CG10880 and ATSah_0_CG11100 and ATSah_0_CG11420 and ATSah_0_1G15510 and ATSah_0_1G42560 and ATSah_0_1G60130 and ATSah_0_1G70900 and ATSah_0_2G15380 and ATSah_0_2G30860 and ATSah_0_3G30240 and ATSah_0_3G46130 and ATSah_0_4G29200 and AtCg00070 and AtCg00080 and AtCg00220 and AtCg00270 and AtCg00300 and AtCg00550 and AtCg00560 and AtCg00570 and AtCg00580 and AtCg00690 and AtCg00700.
- 2 H2O, water [chloroplast] + 4 H+, proton [chloroplast] + 4 Photon [chloroplast] + 2 Plastoquinone-9 [chloroplast] + 0.0101535 prot_G00236 [chloroplast] + 0.00851752 prot_G00247 [chloroplast] + 0.0043989 prot_G00294 [chloroplast] + 0.00585607 prot_G00357 [chloroplast] + 0.00411388 prot_G00602 [chloroplast] + 0.00354605 prot_G00645 [chloroplast] + 0.00334461 prot_G00899 [chloroplast] + 0.0105954 prot_G00948 [chloroplast] + 0.00721216 prot_G00996 [chloroplast] + 0.0170967 prot_G01637 [chloroplast] + 0.0118793 prot_G01693 [chloroplast] + 0.0033811 prot_G01701 [chloroplast] + 0.0266649 prot_G01737 [chloroplast] + 0.0144323 prot_P56761 [chloroplast] + 0.00342562 prot_P56779 [chloroplast] + 0.00150243 prot_P56781 [chloroplast] + 0.0025454 prot_P56782 [chloroplast] + 0.00239724 prot_P56790 [chloroplast] + 0.00163125 prot_P60129 [chloroplast] + 0.00139477 prot_P61839 [chloroplast] + 0.00161446 prot_P62095 [chloroplast] + 0.00152104 prot_P62100 [chloroplast] + 0.00138054 prot_P62109 [chloroplast] + 0.00172321 prot_P62113 [chloroplast] -> O2, oxygen [chloroplast] + 4 H+, proton [thylakoidLumen] + 2 Plastoquinol-9 [chloroplast]. photosystem II (EC 1.10.3.9), encoded by ATSah_0_CG10660 and ATSah_0_CG10890 and ATSah_0_CG10980 and ATSah_0_CG11420 and ATSah_0_1G15510 and ATSah_0_1G42560 and ATSah_0_1G60130 and ATSah_0_1G70900 and ATSah_0_2G15380 and ATSah_0_2G30860 and ATSah_0_3G30240 and ATSah_0_3G46130 and ATSah_0_4G29200 and AtCg00070 and AtCg00080 and AtCg00220 and AtCg00270 and AtCg00300 and AtCg00550 and AtCg00560 and AtCg00570 and AtCg00580 and AtCg00690 and AtCg00700.
- 2 H2O, water [chloroplast] + 4 H+, proton [chloroplast] + 4 Photon [chloroplast] + 2 Plastoquinone-9 [chloroplast] + 0.0101535 prot_G00236 [chloroplast] + 0.00851752 prot_G00247 [chloroplast] + 0.0043989 prot_G00294 [chloroplast] + 0.00585607 prot_G00357 [chloroplast] + 0.00411388 prot_G00602 [chloroplast] + 0.00354605 prot_G00645 [chloroplast] + 0.00334461 prot_G00899 [chloroplast] + 0.0105954 prot_G00948 [chloroplast] + 0.00721216 prot_G00996 [chloroplast] + 0.0033811 prot_G01591 [chloroplast] + 0.0118793 prot_G01693 [chloroplast] + 0.0170967 prot_G01712 [chloroplast] + 0.0266649 prot_G01737 [chloroplast] + 0.0144323 prot_P56761 [chloroplast] + 0.00342562 prot_P56779 [chloroplast] + 0.00150243 prot_P56781 [chloroplast] + 0.0025454 prot_P56782 [chloroplast] + 0.00239724 prot_P56790 [chloroplast] + 0.00163125 prot_P60129 [chloroplast] + 0.00139477 prot_P61839 [chloroplast] + 0.00161446 prot_P62095 [chloroplast] + 0.00152104 prot_P62100 [chloroplast] + 0.00138054 prot_P62109 [chloroplast] + 0.00172321 prot_P62113 [chloroplast] -> O2, oxygen [chloroplast] + 4 H+, proton [thylakoidLumen] + 2 Plastoquinol-9 [chloroplast]. photosystem II (EC 1.10.3.9), encoded by ATSah_0_CG10660 and ATSah_0_CG10880 and ATSah_0_CG10990 and ATSah_0_CG11420 and ATSah_0_1G15510 and ATSah_0_1G42560 and ATSah_0_1G60130 and ATSah_0_1G70900 and ATSah_0_2G15380 and ATSah_0_2G30860 and ATSah_0_3G30240 and ATSah_0_3G46130 and ATSah_0_4G29200 and AtCg00070 and AtCg00080 and AtCg00220 and AtCg00270 and AtCg00300 and AtCg00550 and AtCg00560 and AtCg00570 and AtCg00580 and AtCg00690 and AtCg00700.
- 2 H2O, water [chloroplast] + 4 H+, proton [chloroplast] + 4 Photon [chloroplast] + 2 Plastoquinone-9 [chloroplast] + 0.0101535 prot_G00236 [chloroplast] + 0.00851752 prot_G00247 [chloroplast] + 0.0043989 prot_G00294 [chloroplast] + 0.00585607 prot_G00357 [chloroplast] + 0.00411388 prot_G00602 [chloroplast] + 0.00354605 prot_G00645 [chloroplast] + 0.00334461 prot_G00899 [chloroplast] + 0.0105954 prot_G00948 [chloroplast] + 0.00721216 prot_G00996 [chloroplast] + 0.0033811 prot_G01591 [chloroplast] + 0.0266649 prot_G01623 [chloroplast] + 0.0170967 prot_G01637 [chloroplast] + 0.0118793 prot_G01693 [chloroplast] + 0.0144323 prot_P56761 [chloroplast] + 0.00342562 prot_P56779 [chloroplast] + 0.00150243 prot_P56781 [chloroplast] + 0.0025454 prot_P56782 [chloroplast] + 0.00239724 prot_P56790 [chloroplast] + 0.00163125 prot_P60129 [chloroplast] + 0.00139477 prot_P61839 [chloroplast] + 0.00161446 prot_P62095 [chloroplast] + 0.00152104 prot_P62100 [chloroplast] + 0.00138054 prot_P62109 [chloroplast] + 0.00172321 prot_P62113 [chloroplast] -> O2, oxygen [chloroplast] + 4 H+, proton [thylakoidLumen] + 2 Plastoquinol-9 [chloroplast]. photosystem II (EC 1.10.3.9), encoded by ATSah_0_CG10560 and ATSah_0_CG10980 and ATSah_0_CG10990 and ATSah_0_CG11420 and ATSah_0_1G15510 and ATSah_0_1G42560 and ATSah_0_1G60130 and ATSah_0_1G70900 and ATSah_0_2G15380 and ATSah_0_2G30860 and ATSah_0_3G30240 and ATSah_0_3G46130 and ATSah_0_4G29200 and AtCg00070 and AtCg00080 and AtCg00220 and AtCg00270 and AtCg00300 and AtCg00550 and AtCg00560 and AtCg00570 and AtCg00580 and AtCg00690 and AtCg00700.
- 2 H2O, water [chloroplast] + 4 H+, proton [chloroplast] + 4 Photon [chloroplast] + 2 Plastoquinone-9 [chloroplast] + 0.0101535 prot_G00236 [chloroplast] + 0.00851752 prot_G00247 [chloroplast] + 0.0043989 prot_G00294 [chloroplast] + 0.00585607 prot_G00357 [chloroplast] + 0.00411388 prot_G00602 [chloroplast] + 0.00354605 prot_G00645 [chloroplast] + 0.00334461 prot_G00899 [chloroplast] + 0.0105954 prot_G00948 [chloroplast] + 0.00721216 prot_G00996 [chloroplast] + 0.0266649 prot_G01623 [chloroplast] + 0.0033811 prot_G01701 [chloroplast] + 0.0170967 prot_G01712 [chloroplast] + 0.0118793 prot_G01719 [chloroplast] + 0.0144323 prot_P56761 [chloroplast] + 0.00342562 prot_P56779 [chloroplast] + 0.00150243 prot_P56781 [chloroplast] + 0.0025454 prot_P56782 [chloroplast] + 0.00239724 prot_P56790 [chloroplast] + 0.00163125 prot_P60129 [chloroplast] + 0.00139477 prot_P61839 [chloroplast] + 0.00161446 prot_P62095 [chloroplast] + 0.00152104 prot_P62100 [chloroplast] + 0.00138054 prot_P62109 [chloroplast] + 0.00172321 prot_P62113 [chloroplast] -> O2, oxygen [chloroplast] + 4 H+, proton [thylakoidLumen] + 2 Plastoquinol-9 [chloroplast]. photosystem II (EC 1.10.3.9), encoded by ATSah_0_CG10560 and ATSah_0_CG10880 and ATSah_0_CG10890 and ATSah_0_CG11620 and ATSah_0_1G15510 and ATSah_0_1G42560 and ATSah_0_1G60130 and ATSah_0_1G70900 and ATSah_0_2G15380 and ATSah_0_2G30860 and ATSah_0_3G30240 and ATSah_0_3G46130 and ATSah_0_4G29200 and AtCg00070 and AtCg00080 and AtCg00220 and AtCg00270 and AtCg00300 and AtCg00550 and AtCg00560 and AtCg00570 and AtCg00580 and AtCg00690 and AtCg00700.
- 2 H2O, water [chloroplast] + 4 H+, proton [chloroplast] + 4 Photon [chloroplast] + 2 Plastoquinone-9 [chloroplast] + 0.0101535 prot_G00236 [chloroplast] + 0.00851752 prot_G00247 [chloroplast] + 0.0043989 prot_G00294 [chloroplast] + 0.00585607 prot_G00357 [chloroplast] + 0.00411388 prot_G00602 [chloroplast] + 0.00354605 prot_G00645 [chloroplast] + 0.00334461 prot_G00899 [chloroplast] + 0.0105954 prot_G00948 [chloroplast] + 0.00721216 prot_G00996 [chloroplast] + 0.0170967 prot_G01637 [chloroplast] + 0.0118793 prot_G01693 [chloroplast] + 0.0033811 prot_G01701 [chloroplast] + 0.0266649 prot_G01722 [chloroplast] + 0.0144323 prot_P56761 [chloroplast] + 0.00342562 prot_P56779 [chloroplast] + 0.00150243 prot_P56781 [chloroplast] + 0.0025454 prot_P56782 [chloroplast] + 0.00239724 prot_P56790 [chloroplast] + 0.00163125 prot_P60129 [chloroplast] + 0.00139477 prot_P61839 [chloroplast] + 0.00161446 prot_P62095 [chloroplast] + 0.00152104 prot_P62100 [chloroplast] + 0.00138054 prot_P62109 [chloroplast] + 0.00172321 prot_P62113 [chloroplast] -> O2, oxygen [chloroplast] + 4 H+, proton [thylakoidLumen] + 2 Plastoquinol-9 [chloroplast]. photosystem II (EC 1.10.3.9), encoded by ATSah_0_CG10620 and ATSah_0_CG10890 and ATSah_0_CG10980 and ATSah_0_CG11420 and ATSah_0_1G15510 and ATSah_0_1G42560 and ATSah_0_1G60130 and ATSah_0_1G70900 and ATSah_0_2G15380 and ATSah_0_2G30860 and ATSah_0_3G30240 and ATSah_0_3G46130 and ATSah_0_4G29200 and AtCg00070 and AtCg00080 and AtCg00220 and AtCg00270 and AtCg00300 and AtCg00550 and AtCg00560 and AtCg00570 and AtCg00580 and AtCg00690 and AtCg00700.
- 2 H2O, water [chloroplast] + 4 H+, proton [chloroplast] + 4 Photon [chloroplast] + 2 Plastoquinone-9 [chloroplast] + 0.0101535 prot_G00236 [chloroplast] + 0.00851752 prot_G00247 [chloroplast] + 0.0043989 prot_G00294 [chloroplast] + 0.00585607 prot_G00357 [chloroplast] + 0.00411388 prot_G00602 [chloroplast] + 0.00354605 prot_G00645 [chloroplast] + 0.00334461 prot_G00899 [chloroplast] + 0.00721216 prot_G00996 [chloroplast] + 0.0106338 prot_G01424 [chloroplast] + 0.0266649 prot_G01579 [chloroplast] + 0.0170967 prot_G01637 [chloroplast] + 0.0033811 prot_G01701 [chloroplast] + 0.0118793 prot_G01719 [chloroplast] + 0.0144323 prot_P56761 [chloroplast] + 0.00342562 prot_P56779 [chloroplast] + 0.00150243 prot_P56781 [chloroplast] + 0.0025454 prot_P56782 [chloroplast] + 0.00239724 prot_P56790 [chloroplast] + 0.00163125 prot_P60129 [chloroplast] + 0.00139477 prot_P61839 [chloroplast] + 0.00161446 prot_P62095 [chloroplast] + 0.00152104 prot_P62100 [chloroplast] + 0.00138054 prot_P62109 [chloroplast] + 0.00172321 prot_P62113 [chloroplast] -> O2, oxygen [chloroplast] + 4 H+, proton [thylakoidLumen] + 2 Plastoquinol-9 [chloroplast]. photosystem II (EC 1.10.3.9), encoded by ATSah_0_CG10480 and ATSah_0_CG10890 and ATSah_0_CG10980 and ATSah_0_CG11620 and ATSah_0_1G15510 and ATSah_0_1G42560 and ATSah_0_1G60130 and ATSah_0_1G70900 and ATSah_0_2G15380 and ATSah_0_2G30860 and ATSah_0_3G30240 and ATSah_0_4G29200 and ATSah_0_5G64760 and AtCg00070 and AtCg00080 and AtCg00220 and AtCg00270 and AtCg00300 and AtCg00550 and AtCg00560 and AtCg00570 and AtCg00580 and AtCg00690 and AtCg00700.
- 2 H2O, water [chloroplast] + 4 H+, proton [chloroplast] + 4 Photon [chloroplast] + 2 Plastoquinone-9 [chloroplast] + 0.0101535 prot_G00236 [chloroplast] + 0.00851752 prot_G00247 [chloroplast] + 0.0043989 prot_G00294 [chloroplast] + 0.00585607 prot_G00357 [chloroplast] + 0.00411388 prot_G00602 [chloroplast] + 0.00354605 prot_G00645 [chloroplast] + 0.00334461 prot_G00899 [chloroplast] + 0.0105954 prot_G00948 [chloroplast] + 0.00721216 prot_G00996 [chloroplast] + 0.0033811 prot_G01591 [chloroplast] + 0.0118793 prot_G01693 [chloroplast] + 0.0170967 prot_G01712 [chloroplast] + 0.0266649 prot_G01722 [chloroplast] + 0.0144323 prot_P56761 [chloroplast] + 0.00342562 prot_P56779 [chloroplast] + 0.00150243 prot_P56781 [chloroplast] + 0.0025454 prot_P56782 [chloroplast] + 0.00239724 prot_P56790 [chloroplast] + 0.00163125 prot_P60129 [chloroplast] + 0.00139477 prot_P61839 [chloroplast] + 0.00161446 prot_P62095 [chloroplast] + 0.00152104 prot_P62100 [chloroplast] + 0.00138054 prot_P62109 [chloroplast] + 0.00172321 prot_P62113 [chloroplast] -> O2, oxygen [chloroplast] + 4 H+, proton [thylakoidLumen] + 2 Plastoquinol-9 [chloroplast]. photosystem II (EC 1.10.3.9), encoded by ATSah_0_CG10620 and ATSah_0_CG10880 and ATSah_0_CG10990 and ATSah_0_CG11420 and ATSah_0_1G15510 and ATSah_0_1G42560 and ATSah_0_1G60130 and ATSah_0_1G70900 and ATSah_0_2G15380 and ATSah_0_2G30860 and ATSah_0_3G30240 and ATSah_0_3G46130 and ATSah_0_4G29200 and AtCg00070 and AtCg00080 and AtCg00220 and AtCg00270 and AtCg00300 and AtCg00550 and AtCg00560 and AtCg00570 and AtCg00580 and AtCg00690 and AtCg00700.
- 2 H2O, water [chloroplast] + 4 H+, proton [chloroplast] + 4 Photon [chloroplast] + 2 Plastoquinone-9 [chloroplast] + 0.0101535 prot_G00236 [chloroplast] + 0.00851752 prot_G00247 [chloroplast] + 0.0043989 prot_G00294 [chloroplast] + 0.00585607 prot_G00357 [chloroplast] + 0.00411388 prot_G00602 [chloroplast] + 0.00354605 prot_G00645 [chloroplast] + 0.00334461 prot_G00899 [chloroplast] + 0.0105954 prot_G00948 [chloroplast] + 0.00721216 prot_G00996 [chloroplast] + 0.0033811 prot_G01591 [chloroplast] + 0.0170967 prot_G01606 [chloroplast] + 0.0118793 prot_G01719 [chloroplast] + 0.0266649 prot_G01748 [chloroplast] + 0.0144323 prot_P56761 [chloroplast] + 0.00342562 prot_P56779 [chloroplast] + 0.00150243 prot_P56781 [chloroplast] + 0.0025454 prot_P56782 [chloroplast] + 0.00239724 prot_P56790 [chloroplast] + 0.00163125 prot_P60129 [chloroplast] + 0.00139477 prot_P61839 [chloroplast] + 0.00161446 prot_P62095 [chloroplast] + 0.00152104 prot_P62100 [chloroplast] + 0.00138054 prot_P62109 [chloroplast] + 0.00172321 prot_P62113 [chloroplast] -> O2, oxygen [chloroplast] + 4 H+, proton [thylakoidLumen] + 2 Plastoquinol-9 [chloroplast]. photosystem II (EC 1.10.3.9), encoded by ATSah_0_CG10210 and ATSah_0_CG10990 and ATSah_0_CG11090 and ATSah_0_CG11620 and ATSah_0_1G15510 and ATSah_0_1G42560 and ATSah_0_1G60130 and ATSah_0_1G70900 and ATSah_0_2G15380 and ATSah_0_2G30860 and ATSah_0_3G30240 and ATSah_0_3G46130 and ATSah_0_4G29200 and AtCg00070 and AtCg00080 and AtCg00220 and AtCg00270 and AtCg00300 and AtCg00550 and AtCg00560 and AtCg00570 and AtCg00580 and AtCg00690 and AtCg00700.
- 2 H2O, water [chloroplast] + 4 H+, proton [chloroplast] + 4 Photon [chloroplast] + 2 Plastoquinone-9 [chloroplast] + 0.0101535 prot_G00236 [chloroplast] + 0.00851752 prot_G00247 [chloroplast] + 0.0043989 prot_G00294 [chloroplast] + 0.00585607 prot_G00357 [chloroplast] + 0.00411388 prot_G00602 [chloroplast] + 0.00354605 prot_G00645 [chloroplast] + 0.00334461 prot_G00899 [chloroplast] + 0.0105954 prot_G00948 [chloroplast] + 0.00721216 prot_G00996 [chloroplast] + 0.0170967 prot_G01637 [chloroplast] + 0.0033811 prot_G01673 [chloroplast] + 0.0118793 prot_G01719 [chloroplast] + 0.0266649 prot_G01748 [chloroplast] + 0.0144323 prot_P56761 [chloroplast] + 0.00342562 prot_P56779 [chloroplast] + 0.00150243 prot_P56781 [chloroplast] + 0.0025454 prot_P56782 [chloroplast] + 0.00239724 prot_P56790 [chloroplast] + 0.00163125 prot_P60129 [chloroplast] + 0.00139477 prot_P61839 [chloroplast] + 0.00161446 prot_P62095 [chloroplast] + 0.00152104 prot_P62100 [chloroplast] + 0.00138054 prot_P62109 [chloroplast] + 0.00172321 prot_P62113 [chloroplast] -> O2, oxygen [chloroplast] + 4 H+, proton [thylakoidLumen] + 2 Plastoquinol-9 [chloroplast]. photosystem II (EC 1.10.3.9), encoded by ATSah_0_CG10210 and ATSah_0_CG10980 and ATSah_0_CG11100 and ATSah_0_CG11620 and ATSah_0_1G15510 and ATSah_0_1G42560 and ATSah_0_1G60130 and ATSah_0_1G70900 and ATSah_0_2G15380 and ATSah_0_2G30860 and ATSah_0_3G30240 and ATSah_0_3G46130 and ATSah_0_4G29200 and AtCg00070 and AtCg00080 and AtCg00220 and AtCg00270 and AtCg00300 and AtCg00550 and AtCg00560 and AtCg00570 and AtCg00580 and AtCg00690 and AtCg00700.
- 2 H2O, water [chloroplast] + 4 H+, proton [chloroplast] + 4 Photon [chloroplast] + 2 Plastoquinone-9 [chloroplast] + 0.0101535 prot_G00236 [chloroplast] + 0.00851752 prot_G00247 [chloroplast] + 0.0043989 prot_G00294 [chloroplast] + 0.00585607 prot_G00357 [chloroplast] + 0.00411388 prot_G00602 [chloroplast] + 0.00354605 prot_G00645 [chloroplast] + 0.00334461 prot_G00899 [chloroplast] + 0.0105954 prot_G00948 [chloroplast] + 0.00721216 prot_G00996 [chloroplast] + 0.0266649 prot_G01579 [chloroplast] + 0.0170967 prot_G01606 [chloroplast] + 0.0118793 prot_G01693 [chloroplast] + 0.0033811 prot_G01701 [chloroplast] + 0.0144323 prot_P56761 [chloroplast] + 0.00342562 prot_P56779 [chloroplast] + 0.00150243 prot_P56781 [chloroplast] + 0.0025454 prot_P56782 [chloroplast] + 0.00239724 prot_P56790 [chloroplast] + 0.00163125 prot_P60129 [chloroplast] + 0.00139477 prot_P61839 [chloroplast] + 0.00161446 prot_P62095 [chloroplast] + 0.00152104 prot_P62100 [chloroplast] + 0.00138054 prot_P62109 [chloroplast] + 0.00172321 prot_P62113 [chloroplast] -> O2, oxygen [chloroplast] + 4 H+, proton [thylakoidLumen] + 2 Plastoquinol-9 [chloroplast]. photosystem II (EC 1.10.3.9), encoded by ATSah_0_CG10480 and ATSah_0_CG10890 and ATSah_0_CG11090 and ATSah_0_CG11420 and ATSah_0_1G15510 and ATSah_0_1G42560 and ATSah_0_1G60130 and ATSah_0_1G70900 and ATSah_0_2G15380 and ATSah_0_2G30860 and ATSah_0_3G30240 and ATSah_0_3G46130 and ATSah_0_4G29200 and AtCg00070 and AtCg00080 and AtCg00220 and AtCg00270 and AtCg00300 and AtCg00550 and AtCg00560 and AtCg00570 and AtCg00580 and AtCg00690 and AtCg00700.
- 2 H2O, water [chloroplast] + 4 H+, proton [chloroplast] + 4 Photon [chloroplast] + 2 Plastoquinone-9 [chloroplast] + 0.0101535 prot_G00236 [chloroplast] + 0.00851752 prot_G00247 [chloroplast] + 0.0043989 prot_G00294 [chloroplast] + 0.00585607 prot_G00357 [chloroplast] + 0.00411388 prot_G00602 [chloroplast] + 0.00354605 prot_G00645 [chloroplast] + 0.00334461 prot_G00899 [chloroplast] + 0.0105954 prot_G00948 [chloroplast] + 0.00721216 prot_G00996 [chloroplast] + 0.0266649 prot_G01579 [chloroplast] + 0.0033811 prot_G01673 [chloroplast] + 0.0118793 prot_G01693 [chloroplast] + 0.0170967 prot_G01712 [chloroplast] + 0.0144323 prot_P56761 [chloroplast] + 0.00342562 prot_P56779 [chloroplast] + 0.00150243 prot_P56781 [chloroplast] + 0.0025454 prot_P56782 [chloroplast] + 0.00239724 prot_P56790 [chloroplast] + 0.00163125 prot_P60129 [chloroplast] + 0.00139477 prot_P61839 [chloroplast] + 0.00161446 prot_P62095 [chloroplast] + 0.00152104 prot_P62100 [chloroplast] + 0.00138054 prot_P62109 [chloroplast] + 0.00172321 prot_P62113 [chloroplast] -> O2, oxygen [chloroplast] + 4 H+, proton [thylakoidLumen] + 2 Plastoquinol-9 [chloroplast]. photosystem II (EC 1.10.3.9), encoded by ATSah_0_CG10480 and ATSah_0_CG10880 and ATSah_0_CG11100 and ATSah_0_CG11420 and ATSah_0_1G15510 and ATSah_0_1G42560 and ATSah_0_1G60130 and ATSah_0_1G70900 and ATSah_0_2G15380 and ATSah_0_2G30860 and ATSah_0_3G30240 and ATSah_0_3G46130 and ATSah_0_4G29200 and AtCg00070 and AtCg00080 and AtCg00220 and AtCg00270 and AtCg00300 and AtCg00550 and AtCg00560 and AtCg00570 and AtCg00580 and AtCg00690 and AtCg00700.
- 2 H2O, water [chloroplast] + 4 H+, proton [chloroplast] + 4 Photon [chloroplast] + 2 Plastoquinone-9 [chloroplast] + 0.0101535 prot_G00236 [chloroplast] + 0.00851752 prot_G00247 [chloroplast] + 0.0043989 prot_G00294 [chloroplast] + 0.00585607 prot_G00357 [chloroplast] + 0.00411388 prot_G00602 [chloroplast] + 0.00354605 prot_G00645 [chloroplast] + 0.00334461 prot_G00899 [chloroplast] + 0.0105954 prot_G00948 [chloroplast] + 0.00721216 prot_G00996 [chloroplast] + 0.0266649 prot_G01579 [chloroplast] + 0.0033811 prot_G01591 [chloroplast] + 0.0170967 prot_G01637 [chloroplast] + 0.0118793 prot_G01693 [chloroplast] + 0.0144323 prot_P56761 [chloroplast] + 0.00342562 prot_P56779 [chloroplast] + 0.00150243 prot_P56781 [chloroplast] + 0.0025454 prot_P56782 [chloroplast] + 0.00239724 prot_P56790 [chloroplast] + 0.00163125 prot_P60129 [chloroplast] + 0.00139477 prot_P61839 [chloroplast] + 0.00161446 prot_P62095 [chloroplast] + 0.00152104 prot_P62100 [chloroplast] + 0.00138054 prot_P62109 [chloroplast] + 0.00172321 prot_P62113 [chloroplast] -> O2, oxygen [chloroplast] + 4 H+, proton [thylakoidLumen] + 2 Plastoquinol-9 [chloroplast]. photosystem II (EC 1.10.3.9), encoded by ATSah_0_CG10480 and ATSah_0_CG10980 and ATSah_0_CG10990 and ATSah_0_CG11420 and ATSah_0_1G15510 and ATSah_0_1G42560 and ATSah_0_1G60130 and ATSah_0_1G70900 and ATSah_0_2G15380 and ATSah_0_2G30860 and ATSah_0_3G30240 and ATSah_0_3G46130 and ATSah_0_4G29200 and AtCg00070 and AtCg00080 and AtCg00220 and AtCg00270 and AtCg00300 and AtCg00550 and AtCg00560 and AtCg00570 and AtCg00580 and AtCg00690 and AtCg00700.
- 2 H2O, water [chloroplast] + 4 H+, proton [chloroplast] + 4 Photon [chloroplast] + 2 Plastoquinone-9 [chloroplast] + 0.0101535 prot_G00236 [chloroplast] + 0.00851752 prot_G00247 [chloroplast] + 0.0043989 prot_G00294 [chloroplast] + 0.00585607 prot_G00357 [chloroplast] + 0.00411388 prot_G00602 [chloroplast] + 0.00354605 prot_G00645 [chloroplast] + 0.00334461 prot_G00899 [chloroplast] + 0.0105954 prot_G00948 [chloroplast] + 0.00721216 prot_G00996 [chloroplast] + 0.0266649 prot_G01579 [chloroplast] + 0.0033811 prot_G01701 [chloroplast] + 0.0170967 prot_G01712 [chloroplast] + 0.0118793 prot_G01719 [chloroplast] + 0.0144323 prot_P56761 [chloroplast] + 0.00342562 prot_P56779 [chloroplast] + 0.00150243 prot_P56781 [chloroplast] + 0.0025454 prot_P56782 [chloroplast] + 0.00239724 prot_P56790 [chloroplast] + 0.00163125 prot_P60129 [chloroplast] + 0.00139477 prot_P61839 [chloroplast] + 0.00161446 prot_P62095 [chloroplast] + 0.00152104 prot_P62100 [chloroplast] + 0.00138054 prot_P62109 [chloroplast] + 0.00172321 prot_P62113 [chloroplast] -> O2, oxygen [chloroplast] + 4 H+, proton [thylakoidLumen] + 2 Plastoquinol-9 [chloroplast]. photosystem II (EC 1.10.3.9), encoded by ATSah_0_CG10480 and ATSah_0_CG10880 and ATSah_0_CG10890 and ATSah_0_CG11620 and ATSah_0_1G15510 and ATSah_0_1G42560 and ATSah_0_1G60130 and ATSah_0_1G70900 and ATSah_0_2G15380 and ATSah_0_2G30860 and ATSah_0_3G30240 and ATSah_0_3G46130 and ATSah_0_4G29200 and AtCg00070 and AtCg00080 and AtCg00220 and AtCg00270 and AtCg00300 and AtCg00550 and AtCg00560 and AtCg00570 and AtCg00580 and AtCg00690 and AtCg00700.

Subsystem: Water-water cycle